A KEGG organism pathway
Organism: Chitinophaga sp. XS-30 (Prokaryotes > Bacteria > Bacteroidota > Chitinophaga)
Derived from the reference map by orthology, which does not show that the pathway is active here.

[Reactions]
- L-Methionine => S-Adenosyl-L-methionine. Orthophosphate + Diphosphate + S-Adenosyl-L-methionine <=> ATP + L-Methionine + H2O (R00177, EC 2.5.1.6). Catalysed by S-adenosylmethionine synthetase: FW415_17645.
- cis-beta-D-Glucosyl-2-hydroxycinnamate => cis-2-Hydroxycinnamate. cis-beta-D-Glucosyl-2-hydroxycinnamate + H2O <=> cis-2-Hydroxycinnamate + D-Glucose (R04998, EC 3.2.1.21). Catalysed by beta-glucosidase: FW415_10900.

The pathway described above: Biosynthesis of various plant secondary metabolites - Chitinophaga sp. XS-30
KEGG pathway chit00999
Class: Metabolism > Biosynthesis of other secondary metabolites
